Metabolic pathways - Chitinophaga sp. XS-30 (part 6 of 7)
KEGG pathway chit01100
Organism: Chitinophaga sp. XS-30 (Prokaryotes > Bacteria > Bacteroidota > Chitinophaga)
Projected from a reference pathway through KEGG orthologs, so not all of it need apply to this organism.

[Further reactions]
  Xanthine <=> Xanthosine 5'-phosphate. Xanthosine 5'-phosphate + Diphosphate <=> Xanthine + 5-Phospho-alpha-D-ribose 1-diphosphate (R02142, EC 2.4.2.8). Catalysed by hypoxanthine phosphoribosyltransferase: hpt.
  Xanthosine 5'-phosphate <=> Xanthosine. Xanthosine 5'-phosphate + H2O <=> Xanthosine + Orthophosphate (R02719, EC 3.1.3.5). Catalysed by 5'/3'-nucleotidase: surE.
  Xanthosine <=> Xanthine. Xanthosine + Orthophosphate <=> Xanthine + alpha-D-Ribose 1-phosphate (R02297, EC 2.4.2.1). Catalysed by purine-nucleoside phosphorylase: FW415_08945, FW415_24570.
  dGTP <=> dGMP. dGTP + H2O <=> dGMP + Diphosphate (R01855, EC 3.6.1.-). Catalysed by XTP/dITP diphosphohydrolase: rdgB (FW415_22740).
  Deoxyguanosine <=> dGMP. dGMP + H2O <=> Deoxyguanosine + Orthophosphate (R01968, EC 3.1.3.5). Catalysed by 5'/3'-nucleotidase: surE.
  Deoxyguanosine <=> Guanine. Deoxyguanosine + Orthophosphate <=> Guanine + 2-Deoxy-D-ribose 1-phosphate (R01969, EC 2.4.2.1). Catalysed by purine-nucleoside phosphorylase: FW415_08945, FW415_24570.
  Dihydrofolate <=> Folate. Dihydrofolate + NAD+ <=> Folate + NADH + H+ (R02235, EC 1.5.1.3). Catalysed by dihydrofolate reductase: FW415_10370.
  Folate <=> Tetrahydrofolate. Tetrahydrofolate + 2 NAD+ <=> Folate + 2 NADH + 2 H+ (R00937, EC 1.5.1.3). Catalysed by dihydrofolate reductase: FW415_10370.
  Tetrahydrofolate <=> 10-Formyltetrahydrofolate. 10-Formyltetrahydrofolate + H2O <=> Formate + Tetrahydrofolate (R00944, EC 3.5.1.10). Catalysed by formyltetrahydrofolate deformylase: purU (FW415_03740).
  Folinic acid <=> 5,10-Methenyltetrahydrofolate. ATP + Folinic acid + H+ <=> ADP + Orthophosphate + 5,10-Methenyltetrahydrofolate (R02301, EC 6.3.3.2). Catalysed by 5-formyltetrahydrofolate cyclo-ligase: FW415_17770.
  Tetrahydrofolate <=> 10-Formyltetrahydrofolate. L-Methionyl-tRNA + 10-Formyltetrahydrofolate <=> Tetrahydrofolate + N-Formylmethionyl-tRNA (R03940, EC 2.1.2.9). Catalysed by methionyl-tRNA formyltransferase: FW415_11825.
  Tetrahydrofolate <=> 5,10-Methenyltetrahydrofolate. 5'-Phosphoribosylglycinamide + 5,10-Methenyltetrahydrofolate + H2O <=> 5'-Phosphoribosyl-N-formylglycinamide + Tetrahydrofolate (R04326, EC 2.1.2.2). Catalysed by phosphoribosylglycinamide formyltransferase 1: FW415_03010.
  Folate <=> Tetrahydrofolate. Tetrahydrofolate + 2 NADP+ <=> Folate + 2 NADPH + 2 H+ (R00940, EC 1.5.1.3). Catalysed by dihydrofolate reductase: FW415_10370.
  Dihydrofolate <=> Folate. Dihydrofolate + NADP+ <=> Folate + NADPH + H+ (R02236, EC 1.5.1.3). Catalysed by dihydrofolate reductase: FW415_10370.
  L-Methionine <=> Methanethiol. O-Acetyl-L-homoserine + Methanethiol <=> L-Methionine + Acetate (R00651, EC 2.5.1.49). Catalysed by O-acetylhomoserine (thiol)-lyase: FW415_14750.
  Thiosulfate <=> Sulfite. Thiosulfate + Cyanide ion <=> Sulfite + Thiocyanate (R01931, EC 2.8.1.1). Catalysed by thiosulfate sulfurtransferase: FW415_11435.
  AMP <=> Adenine. AMP + H2O <=> Adenine + D-Ribose 5-phosphate (R00182, EC 3.2.2.4). Catalysed by AMP nucleosidase: FW415_23280.
  Adenosine <=> Adenine. Adenosine + Orthophosphate <=> Adenine + alpha-D-Ribose 1-phosphate (R01561, EC 2.4.2.1). Catalysed by purine-nucleoside phosphorylase: FW415_08945, FW415_24570.
  ATP <=> 3',5'-Cyclic AMP. ATP <=> 3',5'-Cyclic AMP + Diphosphate (R00089, EC 4.6.1.1). Catalysed by adenylate cyclase: FW415_17250.
  dATP <=> dADP. dATP + Pyruvate <=> dADP + Phosphoenolpyruvate (R01138, EC 2.7.1.40). Catalysed by pyruvate kinase: pyk.
  dADP <=> dAMP. ATP + dAMP <=> ADP + dADP (R01547, EC 2.7.4.3). Catalysed by adenylate kinase: FW415_04700.
  dAMP <=> Deoxyadenosine. dAMP + H2O <=> Deoxyadenosine + Orthophosphate (R02088, EC 3.1.3.5). Catalysed by 5'/3'-nucleotidase: surE.
  Deoxyadenosine <=> Adenine. Deoxyadenosine + Orthophosphate <=> Adenine + 2-Deoxy-D-ribose 1-phosphate (R02557, EC 2.4.2.1). Catalysed by purine-nucleoside phosphorylase: FW415_08945, FW415_24570.
  dAMP <=> Deoxyadenosine. ATP + Deoxyadenosine <=> ADP + dAMP (R02089, EC 2.7.1.76). Catalysed by deoxyadenosine/deoxycytidine kinase: FW415_08080.
  L-Methionine <=> Methanethiol. L-Methionine + H2O <=> Methanethiol + Ammonia + 2-Oxobutanoate (R00654, EC 4.4.1.11). Catalysed by methionine-gamma-lyase: FW415_23850.
  L-Methionine <=> L-Methionine S-oxide. L-Methionine + Thioredoxin disulfide + H2O <=> L-Methionine S-oxide + Thioredoxin (R02025, EC 1.8.4.14). Catalysed by L-methionine (R)-S-oxide reductase: FW415_14305.
  Cob(I)yrinate a,c diamide <=> Adenosyl cobyrinate a,c diamide. Cob(I)yrinate a,c diamide + ATP <=> Adenosyl cobyrinate a,c diamide + Triphosphate (R05220, EC 2.5.1.17). Catalysed by cob(I)alamin adenosyltransferase: FW415_08060.
  Hypoxanthine <=> Adenine. Adenine + H2O <=> Hypoxanthine + Ammonia (R01244, EC 3.5.4.2). Catalysed by adenine deaminase: ade (FW415_07255).
  Hypoxanthine <=> Deoxyinosine. Deoxyinosine + Orthophosphate <=> Hypoxanthine + 2-Deoxy-D-ribose 1-phosphate (R02748, EC 2.4.2.1). Catalysed by purine-nucleoside phosphorylase: FW415_08945, FW415_24570.
  IMP <=> Hypoxanthine. IMP + Diphosphate <=> Hypoxanthine + 5-Phospho-alpha-D-ribose 1-diphosphate (R01132, EC 2.4.2.8). Catalysed by hypoxanthine phosphoribosyltransferase: hpt.
  Dimethylallyl diphosphate <=> tRNA containing 6-isopentenyladenosine. Dimethylallyl diphosphate + tRNA adenine <=> Diphosphate + tRNA containing 6-isopentenyladenosine (R01122, EC 2.5.1.75). Catalysed by tRNA dimethylallyltransferase: miaA (FW415_20740).
  3-Methyl-2-oxobutanoic acid <=> [Dihydrolipoyllysine-residue (2-methylpropanoyl)transferase] S-(2-methylpropanoyl)dihydrolipoyllysine. 3-Methyl-2-oxobutanoic acid + Enzyme N6-(lipoyl)lysine <=> [Dihydrolipoyllysine-residue (2-methylpropanoyl)transferase] S-(2-methylpropanoyl)dihydrolipoyllysine + CO2 (R01701, EC 1.2.4.4). Catalysed by 2-oxoisovalerate dehydrogenase E1 component: FW415_23190.
  2-Oxobutanoate <=> 2-(alpha-Hydroxypropyl)thiamine diphosphate. 2-Oxobutanoate + Thiamin diphosphate <=> 2-(alpha-Hydroxypropyl)thiamine diphosphate + CO2 (R10996, EC 1.2.4.4). Catalysed by 2-oxoisovalerate dehydrogenase E1 component: FW415_23190.
  2-(alpha-Hydroxypropyl)thiamine diphosphate <=> Enzyme N6-(S-propyldihydrolipoyl)lysine. 2-(alpha-Hydroxypropyl)thiamine diphosphate + Enzyme N6-(lipoyl)lysine <=> Enzyme N6-(S-propyldihydrolipoyl)lysine + Thiamin diphosphate (R10997, EC 1.2.4.4). Catalysed by 2-oxoisovalerate dehydrogenase E1 component: FW415_23190.
  (S)-3-Methyl-2-oxopentanoic acid <=> [Dihydrolipoyllysine-residue (2-methylpropanoyl)transferase] S-(2-methylbutanoyl)dihydrolipoyllysine. (S)-3-Methyl-2-oxopentanoic acid + Enzyme N6-(lipoyl)lysine <=> [Dihydrolipoyllysine-residue (2-methylpropanoyl)transferase] S-(2-methylbutanoyl)dihydrolipoyllysine + CO2 (R04225, EC 1.2.4.4). Catalysed by 2-oxoisovalerate dehydrogenase E1 component: FW415_23190.
  alpha-D-Glucose <=> D-Fructose (R00878, EC 5.3.1.5). Catalysed by xylose isomerase: xylA (FW415_08935), xylA (FW415_21785).
  D-Fructose <=> D-Fructose 6-phosphate. ATP + D-Fructose <=> ADP + D-Fructose 6-phosphate (R00760, EC 2.7.1.4). Catalysed by fructokinase: FW415_17810.
  D-Fructose 1-phosphate <=> Glycerone phosphate. D-Fructose 1-phosphate <=> Glycerone phosphate + D-Glyceraldehyde (R02568, EC 4.1.2.13). Catalysed by fructose-bisphosphate aldolase, class II: fbaA.
  alpha-D-Glucose <=> beta-D-Glucose (R01602, EC 5.1.3.3). Catalysed by aldose 1-epimerase: FW415_20235, FW415_21780.
  beta-D-Glucose <=> beta-D-Glucose 6-phosphate. ATP + beta-D-Glucose <=> ADP + beta-D-Glucose 6-phosphate (R01600, EC 2.7.1.2). Catalysed by glucokinase: FW415_09185.
  CTP <=> CMP. CTP + H2O <=> CMP + Diphosphate (R00515, EC 3.6.1.-). Catalysed by nucleoside triphosphate pyrophosphatase: maf (FW415_09445).
  CMP <=> Cytidine. CMP + H2O <=> Cytidine + Orthophosphate (R00511, EC 3.1.3.5). Catalysed by 5'/3'-nucleotidase: surE.
  Cytidine <=> Uridine. Cytidine + H2O <=> Uridine + Ammonia (R01878, EC 3.5.4.5). Catalysed by cytidine deaminase: FW415_10425.
  CDP <=> CMP. ATP + CMP <=> ADP + CDP (R00512, EC 2.7.4.25). Catalysed by CMP/dCMP kinase: FW415_08755.
  dCTP <=> dUTP. dCTP + H2O <=> dUTP + Ammonia (R02325, EC 3.5.4.13). Catalysed by dCTP deaminase: FW415_12630.
  L-Serine <=> Dehydroalanine. L-Serine <=> Dehydroalanine + H2O (R00590, EC 4.3.1.17). Catalysed by L-serine dehydratase: FW415_12735.
  L-Serine <=> L-Cysteine. L-Serine + Hydrogen sulfide <=> L-Cysteine + H2O (R00891, EC 4.2.1.22). Catalysed by cystathionine beta-synthase: FW415_17780.
  L-Serine <=> 5,10-Methylenetetrahydromethanopterin. L-Serine + 5,6,7,8-Tetrahydromethanopterin <=> 5,10-Methylenetetrahydromethanopterin + Glycine + H2O (R09099, EC 2.1.2.1). Catalysed by glycine hydroxymethyltransferase: FW415_24835.
  Chitin <=> N-Acetyl-D-glucosamine. Chitin + H2O <=> N-Acetyl-D-glucosamine + Chitin (R01206, EC 3.2.1.14). Catalysed by chitinase: FW415_07915, FW415_17305.
  N-Acetyl-D-glucosamine <=> N-Acetyl-D-mannosamine (R01207, EC 5.1.3.8). Catalysed by N-acylglucosamine 2-epimerase: FW415_10755.
  Chitosan <=> D-Glucosaminide. Chitosan + H2O <=> D-Glucosaminide + Chitosan (R02833, EC 3.2.1.132). Catalysed by chitosanase: FW415_23625.
  Chitin <=> Chitobiose. Chitin + H2O <=> Chitobiose + Chitin (R02334, EC 3.2.1.14). Catalysed by chitinase: FW415_07915, FW415_17305.
  Chitobiose <=> N-Acetyl-D-glucosamine. Chitobiose + H2O <=> 2 N-Acetyl-D-glucosamine (R00022, EC 3.2.1.52). Catalysed by beta-N-acetylhexosaminidase: FW415_04705; hexosaminidase: FW415_01465, FW415_07920, FW415_09160, FW415_11335.
  Uroporphyrinogen I <=> Coproporphyrinogen I. Uroporphyrinogen I <=> Coproporphyrinogen I + 4 CO2 (R04972, EC 4.1.1.37). Catalysed by uroporphyrinogen decarboxylase: hemE.
  Protoporphyrin <=> Magnesium protoporphyrin. ATP + Protoporphyrin + Magnesium cation + H2O <=> ADP + Orthophosphate + Magnesium protoporphyrin + 2 H+ (R03877, EC 6.6.1.1). Catalysed by magnesium chelatase subunit I: FW415_15040.
  Heme <=> Heme O. Heme + H2O + trans,trans-Farnesyl diphosphate <=> Heme O + Diphosphate (R07411, EC 2.5.1.141). Catalysed by heme o synthase: cyoE (FW415_02965).
  Heme O <=> Heme A. Heme O + H2O + 2 Acceptor <=> Heme A + 2 Reduced acceptor (R07412, EC 1.17.99.9). Catalysed by heme a synthase: FW415_04645.
  Hydroxyproline <=> L-1-Pyrroline-3-hydroxy-5-carboxylate. Hydroxyproline + NAD+ <=> L-1-Pyrroline-3-hydroxy-5-carboxylate + NADH + H+ (R03291, EC 1.5.1.2). Catalysed by pyrroline-5-carboxylate reductase: proC.
  Hydroxyproline <=> L-1-Pyrroline-3-hydroxy-5-carboxylate. Hydroxyproline + NADP+ <=> L-1-Pyrroline-3-hydroxy-5-carboxylate + NADPH + H+ (R03293, EC 1.5.1.2). Catalysed by pyrroline-5-carboxylate reductase: proC.
  alpha-D-Ribose 1-phosphate <=> D-Ribose 5-phosphate (R01057, EC 5.4.2.2). Catalysed by phosphoglucomutase: FW415_20470.
  UMP <=> UTP. UTP + H2O <=> UMP + Diphosphate (R00662, EC 3.6.1.-). Catalysed by nucleoside triphosphate pyrophosphatase: maf.
  UMP <=> Uridine. UMP + H2O <=> Uridine + Orthophosphate (R00963, EC 3.1.3.5). Catalysed by 5'/3'-nucleotidase: surE.
  UMP <=> Uracil. UMP + Diphosphate <=> Uracil + 5-Phospho-alpha-D-ribose 1-diphosphate (R00966, EC 2.4.2.9). Catalysed by uracil phosphoribosyltransferase: FW415_07240; pyrimidine operon attenuation protein / uracil phosphoribosyltransferase: pyrR (FW415_16475), FW415_20480.
  Thiamin diphosphate <=> Thiamin monophosphate. Thiamin diphosphate + H2O <=> Thiamin monophosphate + Orthophosphate (R00615, EC 3.6.1.-). Catalysed by ribosome biogenesis GTPase / thiamine phosphate phosphatase: rsgA.
  Thiamin diphosphate <=> Thiamin triphosphate. Thiamin diphosphate + ADP <=> Thiamin triphosphate + AMP (R11319, EC 2.7.4.3). Catalysed by adenylate kinase: FW415_04700.
  1-Phosphatidyl-D-myo-inositol <=> Inositol 1-phosphate. 1-Phosphatidyl-D-myo-inositol + H2O <=> Inositol 1-phosphate + 1,2-Diacyl-sn-glycerol (R03332, EC 3.1.4.3, 4.6.1.13). Catalysed by phospholipase C: FW415_13685; 1-phosphatidylinositol phosphodiesterase: FW415_15720.
  Inositol 1-phosphate <=> myo-Inositol. Inositol 1-phosphate + H2O <=> myo-Inositol + Orthophosphate (R01185, EC 3.1.3.25). Catalysed by myo-inositol-1(or 4)-monophosphatase: FW415_02630.
  myo-Inositol <=> 2,4,6/3,5-Pentahydroxycyclohexanone. myo-Inositol + NAD+ <=> 2,4,6/3,5-Pentahydroxycyclohexanone + NADH + H+ (R01183, EC 1.1.1.18). Catalysed by myo-inositol 2-dehydrogenase / D-chiro-inositol 1-dehydrogenase: FW415_04525, FW415_21940.
  Menaquinone <=> Menaquinol. Menaquinone + H+ + NADH <=> Menaquinol + NAD+ (R02964, EC 1.6.5.2). Catalysed by NAD(P)H dehydrogenase (quinone): FW415_04675, FW415_16975; NAD(P)H dehydrogenase (quinone): FW415_08565, FW415_19980.
  2-Polyprenyl-6-methoxy-1,4-benzoquinone <=> 2-Polyprenyl-3-methyl-6-methoxy-1,4-benzoquinone. 2-Polyprenyl-6-methoxy-1,4-benzoquinone + S-Adenosyl-L-methionine <=> 2-Polyprenyl-3-methyl-6-methoxy-1,4-benzoquinone + S-Adenosyl-L-homocysteine (R08774). Catalysed by demethylmenaquinone methyltransferase / 2-methoxy-6-polyprenyl-1,4-benzoquinol methylase: ubiE.
  Links Ubiquinol and Ubiquinone. 2 Ubiquinol + Oxygen + 4 H+ <=> 2 Ubiquinone + 2 H2O + 4 H+ (R11325, EC 7.1.1.7). Catalysed by cytochrome bd ubiquinol oxidase subunit I: FW415_01935; cytochrome bd ubiquinol oxidase subunit II: FW415_01940.
  L-Homocysteine <=> Hydrogen sulfide. L-Homocysteine + H2O <=> Hydrogen sulfide + Ammonia + 2-Oxobutanoate (R01283, EC 4.4.1.2). Catalysed by cystathionine gamma-lyase / homocysteine desulfhydrase: FW415_09465.
  meso-2,6-Diaminoheptanedioate <=> UDP-N-acetylmuramoyl-L-alanyl-gamma-D-glutamyl-meso-2,6-diaminopimelate. ATP + UDP-N-acetylmuramoyl-L-alanyl-D-glutamate + meso-2,6-Diaminoheptanedioate <=> ADP + Orthophosphate + UDP-N-acetylmuramoyl-L-alanyl-gamma-D-glutamyl-meso-2,6-diaminopimelate (R02788, EC 6.3.2.13). Catalysed by UDP-N-acetylmuramoyl-L-alanyl-D-glutamate--2,6-diaminopimelate ligase: FW415_23970.
  UDP-N-acetylmuramoyl-L-alanyl-gamma-D-glutamyl-meso-2,6-diaminopimelate <=> UDP-N-acetylmuramoyl-L-alanyl-D-glutamyl-6-carboxy-L-lysyl-D-alanyl-D-alanine. ATP + UDP-N-acetylmuramoyl-L-alanyl-gamma-D-glutamyl-meso-2,6-diaminopimelate + D-Alanyl-D-alanine <=> ADP + Orthophosphate + UDP-N-acetylmuramoyl-L-alanyl-D-glutamyl-6-carboxy-L-lysyl-D-alanyl-D-alanine (R04617, EC 6.3.2.10). Catalysed by Alr-MurF fusion protein: FW415_06325; UDP-N-acetylmuramoyl-tripeptide--D-alanyl-D-alanine ligase: FW415_06360.
  UDP-N-acetylmuramoyl-L-alanyl-D-glutamyl-6-carboxy-L-lysyl-D-alanyl-D-alanine <=> Undecaprenyl-diphospho-N-acetylmuramoyl-L-alanyl-D-glutamyl-meso-2,6-diaminopimeloyl-D-alanyl-D-alanine. UDP-N-acetylmuramoyl-L-alanyl-D-glutamyl-6-carboxy-L-lysyl-D-alanyl-D-alanine + di-trans,poly-cis-Undecaprenyl phosphate <=> UMP + Undecaprenyl-diphospho-N-acetylmuramoyl-L-alanyl-D-glutamyl-meso-2,6-diaminopimeloyl-D-alanyl-D-alanine (R05630, EC 2.7.8.13). Catalysed by phospho-N-acetylmuramoyl-pentapeptide-transferase: FW415_23975.
  Undecaprenyl-diphospho-N-acetylmuramoyl-L-alanyl-D-glutamyl-meso-2,6-diaminopimeloyl-D-alanyl-D-alanine <=> Undecaprenyl-diphospho-N-acetylmuramoyl-(N-acetylglucosamine)-L-alanyl-D-glutamyl-meso-2,6-diaminopimeloyl-D-alanyl-D-alanine. Undecaprenyl-diphospho-N-acetylmuramoyl-L-alanyl-D-glutamyl-meso-2,6-diaminopimeloyl-D-alanyl-D-alanine + UDP-N-acetyl-alpha-D-glucosamine <=> Undecaprenyl-diphospho-N-acetylmuramoyl-(N-acetylglucosamine)-L-alanyl-D-glutamyl-meso-2,6-diaminopimeloyl-D-alanyl-D-alanine + UDP (R05032, EC 2.4.1.227). Catalysed by UDP-N-acetylglucosamine--N-acetylmuramyl-(pentapeptide) pyrophosphoryl-undecaprenol N-acetylglucosamine transferase: murG (FW415_23990).
  Sucrose <=> D-Glucose + D-Fructose. Sucrose + H2O <=> D-Fructose + D-Glucose (R00801, EC 3.2.1.20). Catalysed by alpha-glucosidase: FW415_03395, FW415_10205, FW415_12460, FW415_18630.
  Cellobiose <=> D-Glucose. Cellobiose + H2O <=> 2 D-Glucose (R00306, EC 3.2.1.21). Catalysed by beta-glucosidase: FW415_10900.
  Cellulose <=> Cellodextrin. Cellulose + H2O <=> Cellulose + Cellodextrin (R11307, EC 3.2.1.4). Catalysed by endoglucanase: FW415_03240, FW415_11655, FW415_19850.
  Cellodextrin <=> Cellobiose. Cellodextrin + (n-2) H2O <=> (n-2) D-Glucose + Cellobiose (R02887, EC 3.2.1.21). Catalysed by beta-glucosidase: FW415_10900.
  Cellodextrin <=> Cellobiose (R11308, EC 3.2.1.4). Catalysed by endoglucanase: FW415_03240, FW415_11655, FW415_19850.
  beta-D-Glucoside <=> D-Glucose. beta-D-Glucoside + H2O <=> D-Glucose + ROH (R03527, EC 3.2.1.21). Catalysed by beta-glucosidase: FW415_10900.
  D-Glucuronolactone <=> D-Glucarate. D-Glucuronolactone + NAD+ + 2 H2O <=> D-Glucarate + NADH + H+ (R02957, EC 1.2.1.3). Catalysed by aldehyde dehydrogenase (NAD+): FW415_05460.
  L-Arabinose <=> L-Ribulose (R01761, EC 5.3.1.4). Catalysed by L-arabinose isomerase: FW415_01440, araA (FW415_20260).
  O-Succinyl-L-homoserine <=> L-Homocysteine. O-Succinyl-L-homoserine + Hydrogen sulfide <=> L-Homocysteine + Succinate (R01288, EC 2.5.1.-). Catalysed by O-succinylhomoserine sulfhydrylase: FW415_17485.
  Indole-3-acetaldehyde <=> Indole-3-acetate. Indole-3-acetaldehyde + NAD+ + H2O <=> Indole-3-acetate + NADH + H+ (R02678, EC 1.2.1.3). Catalysed by aldehyde dehydrogenase (NAD+): FW415_05460.
  L-Formylkynurenine <=> Formylanthranilate. L-Formylkynurenine + H2O <=> Formylanthranilate + L-Alanine (R03936, EC 3.7.1.3). Catalysed by kynureninase: kynU.
  Anthranilate <=> L-Kynurenine. L-Kynurenine + H2O <=> Anthranilate + L-Alanine (R00987, EC 3.7.1.3). Catalysed by kynureninase: kynU.
  3-Hydroxyanthranilate <=> Cinnavalininate. 2 3-Hydroxyanthranilate + 4 Oxygen <=> Cinnavalininate + 2 Superoxide + 2 Hydrogen peroxide + 2 H+ (R02670, EC 1.11.1.21). Catalysed by catalase-peroxidase: katG.
  Nicotinate D-ribonucleotide <=> Nicotinate D-ribonucleoside. Nicotinate D-ribonucleotide + H2O <=> Nicotinate D-ribonucleoside + Orthophosphate (R03346, EC 3.1.3.5). Catalysed by 5'/3'-nucleotidase: surE.
  Nicotinate D-ribonucleoside <=> Nicotinate. Nicotinate D-ribonucleoside + Orthophosphate <=> Nicotinate + alpha-D-Ribose 1-phosphate + H+ (R02295, EC 2.4.2.1). Catalysed by purine-nucleoside phosphorylase: FW415_08945, FW415_24570.
  NAD+ <=> NADP+. ATP + NAD+ <=> ADP + NADP+ (R00104, EC 2.7.1.23). Catalysed by NAD+ kinase: FW415_02510.
  NAD+ <=> Nicotinamide. NAD+ + Histone N6-acetyl-L-lysine + H2O <=> Nicotinamide + Histone-L-lysine + O-Acetyl-ADP-ribose + H+ (R10633, EC 2.3.1.286). Catalysed by NAD-dependent protein deacetylase/lipoamidase: FW415_16320.
  NAD+ <=> Nicotinamide. NAD+ + Protein N6-acetyl-L-lysine + H2O <=> Nicotinamide + Protein lysine + O-Acetyl-ADP-ribose + H+ (R10634, EC 2.3.1.286). Catalysed by NAD-dependent protein deacetylase/lipoamidase: FW415_16320.
  NAD+ <=> NADP+. NADPH + NAD+ + H+ <=> NADP+ + NADH + H+ (R13176, EC 7.1.1.1). Catalysed by proton-translocating NAD(P)+ transhydrogenase subunit alpha: FW415_11800, FW415_11805; proton-translocating NAD(P)+ transhydrogenase subunit beta: FW415_11810.
  dGDP <=> dGTP. dGTP + Pyruvate <=> dGDP + Phosphoenolpyruvate (R01858, EC 2.7.1.40). Catalysed by pyruvate kinase: pyk.
  dGDP <=> dGMP. ATP + dGMP <=> ADP + dGDP (R02090, EC 2.7.4.8). Catalysed by guanylate kinase: FW415_02680.
  dCDP <=> dCMP. ATP + dCMP <=> ADP + dCDP (R01665, EC 2.7.4.25). Catalysed by CMP/dCMP kinase: FW415_08755.
  Links Enzyme N6-(lipoyl)lysine + 4-Methyl-2-oxopentanoate and [Dihydrolipoyllysine-residue (2-methylpropanoyl)transferase] S-(3-methylbutanoyl)dihydrolipoyllysine. 4-Methyl-2-oxopentanoate + Enzyme N6-(lipoyl)lysine <=> [Dihydrolipoyllysine-residue (2-methylpropanoyl)transferase] S-(3-methylbutanoyl)dihydrolipoyllysine + CO2 (R01702, EC 1.2.4.4). Catalysed by 2-oxoisovalerate dehydrogenase E1 component: FW415_23190.
  L-Alanine <=> Pyruvate. L-Alanine + NAD+ + H2O <=> Pyruvate + Ammonia + NADH + H+ (R00396, EC 1.4.1.1). Catalysed by alanine dehydrogenase: FW415_06770.
  L-Alanine <=> D-Alanine (R00401, EC 5.1.1.1). Catalysed by Alr-MurF fusion protein: FW415_06325.
  2,3-Dihydroxytoluene <=> 2-Hydroxy-6-keto-2,4-heptadienoate. 2,3-Dihydroxytoluene + Oxygen <=> 2-Hydroxy-6-keto-2,4-heptadienoate (R04089, EC 1.13.11.2). Catalysed by catechol 2,3-dioxygenase: FW415_03545.
  Indole <=> L-Tryptophan. L-Serine + Indole <=> L-Tryptophan + H2O (R00674, EC 4.2.1.20). Catalysed by tryptophan synthase alpha chain: FW415_10845; tryptophan synthase beta chain: trpB.
  Pyridoxal phosphate <=> Pyridoxamine phosphate. Pyridoxamine phosphate + H2O + Oxygen <=> Pyridoxal phosphate + Ammonia + Hydrogen peroxide (R00277, EC 1.4.3.5). Catalysed by pyridoxamine 5'-phosphate oxidase: pdxH.
  D-Gluconic acid <=> D-Glucono-1,5-lactone. D-Glucono-1,5-lactone + H2O <=> D-Gluconic acid (R01519, EC 3.1.1.17). Catalysed by gluconolactonase: FW415_04835, FW415_10250.
  D-Gluconic acid <=> 6-Phospho-D-gluconate. ATP + D-Gluconic acid <=> ADP + 6-Phospho-D-gluconate (R01737, EC 2.7.1.12). Catalysed by gluconokinase: FW415_04570.
  2-Dehydro-3-deoxy-D-gluconate <=> (4S)-4,6-Dihydroxy-2,5-dioxohexanoate. 2-Dehydro-3-deoxy-D-gluconate + NAD+ <=> (4S)-4,6-Dihydroxy-2,5-dioxohexanoate + NADH + H+ (R01542, EC 1.1.1.127). Catalysed by 2-dehydro-3-deoxy-D-gluconate 5-dehydrogenase: FW415_08345.
  Thymidine <=> dTMP. ATP + Thymidine <=> ADP + dTMP (R01567, EC 2.7.1.21). Catalysed by thymidine kinase: FW415_23335.
  dTTP <=> dTMP. dTTP + H2O <=> dTMP + Diphosphate (R11323, EC 3.6.1.-). Catalysed by nucleoside triphosphate pyrophosphatase: maf.
  Thymidine <=> dTMP. dTMP + H2O <=> Thymidine + Orthophosphate (R01569, EC 3.1.3.5). Catalysed by 5'/3'-nucleotidase: surE.
  7,8-Diaminononanoate <=> 8-Amino-7-(carboxyamino)nonanoate. 7,8-Diaminononanoate + CO2 <=> 8-Amino-7-(carboxyamino)nonanoate (R12933, EC 6.3.3.3). Catalysed by dethiobiotin synthetase: bioD.
  3-Hydroxypimeloyl-CoA <=> 3-Oxopimeloyl-CoA. 3-Hydroxypimeloyl-CoA + NAD+ <=> 3-Oxopimeloyl-CoA + NADH + H+ (R05305, EC 1.1.1.35). Catalysed by 3-hydroxyacyl-CoA dehydrogenase: FW415_07370.
  3-Oxopimeloyl-CoA <=> Glutaryl-CoA. 3-Oxopimeloyl-CoA + CoA <=> Glutaryl-CoA + Acetyl-CoA (R05586, EC 2.3.1.16). Catalysed by acetyl-CoA acyltransferase: FW415_24445.
  Biotin <=> Biotinyl-5'-AMP. ATP + Biotin <=> Diphosphate + Biotinyl-5'-AMP (R01074, EC 6.3.4.15). Catalysed by BirA family transcriptional regulator, biotin operon repressor / biotin---[acetyl-CoA-carboxylase] ligase: FW415_05385.
  Biotinyl-5'-AMP <=> Holo-[carboxylase]. Biotinyl-5'-AMP + Apo-[carboxylase] <=> AMP + Holo-[carboxylase] (R05145, EC 6.3.4.15). Catalysed by BirA family transcriptional regulator, biotin operon repressor / biotin---[acetyl-CoA-carboxylase] ligase: FW415_05385.
  HCO3- <=> CO2. HCO3- + H+ <=> CO2 + H2O (R10092, EC 4.2.1.1). Catalysed by carbonic anhydrase: FW415_04270, FW415_12540.
  Starch <=> Dextrin. Starch <=> Dextrin + Maltose (R02112, EC 3.2.1.1). Catalysed by alpha-amylase: FW415_18040.
  Maltodextrin <=> Maltose. Maltodextrin + H2O <=> Maltose (R11262, EC 3.2.1.1). Catalysed by alpha-amylase: FW415_18040.
  Maltose <=> D-Glucose. Maltose + H2O <=> 2 D-Glucose (R00028, EC 3.2.1.20). Catalysed by alpha-glucosidase: FW415_03395, FW415_10205, FW415_12460, FW415_18630.
  Maltose <=> D-Glucose. Amylose + n D-Glucose <=> n Maltose (R05196, EC 2.4.1.25). Catalysed by 4-alpha-glucanotransferase: FW415_10460.
  4a-Hydroxytetrahydrobiopterin <=> Dihydrobiopterin. 4a-Hydroxytetrahydrobiopterin <=> Dihydrobiopterin + H2O (R04734, EC 4.2.1.96). Catalysed by 4a-hydroxytetrahydrobiopterin dehydratase: FW415_02730.
  Tetrahydrobiopterin <=> 7,8-Dihydrobiopterin. Tetrahydrobiopterin + NADP+ <=> 7,8-Dihydrobiopterin + NADPH + H+ (R11765, EC 1.5.1.3). Catalysed by dihydrofolate reductase: FW415_10370.
  O-Acetyl-L-serine <=> S-Sulfo-L-cysteine. O-Acetyl-L-serine + Thiosulfate <=> S-Sulfo-L-cysteine + Acetate (R03132, EC 2.5.1.144). Catalysed by S-sulfo-L-cysteine synthase (O-acetyl-L-serine-dependent): cysM (FW415_10390).
  Naringenin 7-O-beta-D-glucoside <=> Naringin. Naringin + H2O <=> Naringenin 7-O-beta-D-glucoside + beta-L-Rhamnose (R13064, EC 3.2.1.40). Catalysed by alpha-L-rhamnosidase: FW415_01050, FW415_13750, FW415_15385, FW415_16010, FW415_19215.
  Naringenin <=> Naringenin 7-O-beta-D-glucoside. Naringenin 7-O-beta-D-glucoside + H2O <=> Naringenin + beta-D-Glucose (R13081, EC 3.2.1.21). Catalysed by beta-glucosidase: FW415_10900.
  N-Acetylneuraminate <=> N-Acetyl-D-mannosamine. N-Acetylneuraminate <=> N-Acetyl-D-mannosamine + Pyruvate (R01811, EC 4.1.3.3). Catalysed by N-acetylneuraminate lyase: FW415_22790.
  (S)-4-Hydroxymandelonitrile <=> Dhurrin. Dhurrin + H2O <=> (S)-4-Hydroxymandelonitrile + beta-D-Glucose (R10035, EC 3.2.1.21). Catalysed by beta-glucosidase: FW415_10900.
  N-Acylsphingosine <=> Glucosylceramide. Glucosylceramide + H2O <=> D-Glucose + N-Acylsphingosine (R01498, EC 3.2.1.45). Catalysed by glucosylceramidase: FW415_15600.
  Galactosylceramide <=> GM4. Galactosylceramide + N-Acetylneuraminate <=> GM4 + H2O (R04018, EC 3.2.1.18). Catalysed by sialidase-1: FW415_13185, FW415_13205, FW415_14035, FW415_22795, FW415_22800, FW415_22815.
  Reduced FMN <=> Prenylated FMNH2. Dimethylallyl phosphate + Reduced FMN <=> Prenylated FMNH2 + Orthophosphate (R11225, EC 2.5.1.129). Catalysed by flavin prenyltransferase: FW415_21875.
  L-Ribulose 5-phosphate <=> L-Ribulose. ATP + L-Ribulose <=> ADP + L-Ribulose 5-phosphate (R02439, EC 2.7.1.16). Catalysed by L-ribulokinase: FW415_20250.
  D-Galactaro-1,4-lactone <=> 5-Dehydro-4-deoxy-D-glucarate (R10847, EC 5.5.1.27). Catalysed by D-galactarolactone cycloisomerase: FW415_11695.
  Molybdoenzyme molybdenum cofactor <=> Guanylyl molybdenum cofactor. Molybdoenzyme molybdenum cofactor + GTP <=> Guanylyl molybdenum cofactor + Diphosphate (R11581, EC 2.7.7.77). Catalysed by molybdenum cofactor guanylyltransferase: FW415_08475.
  Molybdoenzyme molybdenum cofactor <=> Cytidylyl molybdenum cofactor. Molybdoenzyme molybdenum cofactor + CTP <=> Cytidylyl molybdenum cofactor + Diphosphate (R11582, EC 2.7.7.76). Catalysed by molybdenum cofactor cytidylyltransferase: FW415_06095.
  5-Oxoproline <=> L-Glutamate. ATP + 5-Oxoproline + 2 H2O <=> ADP + Orthophosphate + L-Glutamate (R00251, EC 3.5.2.9). Catalysed by 5-oxoprolinase (ATP-hydrolysing) subunit A: FW415_08635.
  Propanoate <=> Propanoyl-CoA. ATP + Propanoate + CoA <=> AMP + Diphosphate + Propanoyl-CoA (R00925, EC 6.2.1.1). Catalysed by acetyl-CoA synthetase: acs.
  D-Galactosamine 6-phosphate <=> D-Tagatose 6-phosphate. D-Galactosamine 6-phosphate + H2O <=> D-Tagatose 6-phosphate + Ammonia (R08365, EC 3.5.99.-). Catalysed by D-galactosamine 6-phosphate deaminase/isomerase: FW415_21915.
  D-Tagatose 6-phosphate <=> D-Tagatose 1,6-bisphosphate. D-Tagatose 6-phosphate + ATP <=> D-Tagatose 1,6-bisphosphate + ADP (R03236, EC 2.7.1.11). Catalysed by 6-phosphofructokinase 1: pfkA; 6-phosphofructokinase 2: FW415_19915.
  D-Tagatose 1,6-bisphosphate <=> D-Glyceraldehyde 3-phosphate. D-Tagatose 1,6-bisphosphate <=> Glycerone phosphate + D-Glyceraldehyde 3-phosphate (R01069, EC 4.1.2.40). Catalysed by tagatose 1,6-diphosphate aldolase GatY/KbaY: FW415_21925.
  D-Tagatose 6-phosphate <=> D-Tagatose 1,6-bisphosphate. CTP + D-Tagatose 6-phosphate <=> CDP + D-Tagatose 1,6-bisphosphate (R03237, EC 2.7.1.11). Catalysed by 6-phosphofructokinase 1: pfkA; 6-phosphofructokinase 2: FW415_19915.
  D-Tagatose 6-phosphate <=> D-Tagatose 1,6-bisphosphate. UTP + D-Tagatose 6-phosphate <=> UDP + D-Tagatose 1,6-bisphosphate (R03238, EC 2.7.1.11). Catalysed by 6-phosphofructokinase 1: pfkA; 6-phosphofructokinase 2: FW415_19915.
  D-Tagatose 6-phosphate <=> D-Tagatose 1,6-bisphosphate. ITP + D-Tagatose 6-phosphate <=> IDP + D-Tagatose 1,6-bisphosphate (R03239, EC 2.7.1.11). Catalysed by 6-phosphofructokinase 1: pfkA; 6-phosphofructokinase 2: FW415_19915.
  myo-Inositol 4-phosphate <=> myo-Inositol. myo-Inositol 4-phosphate + H2O <=> myo-Inositol + Orthophosphate (R01186, EC 3.1.3.25). Catalysed by myo-inositol-1(or 4)-monophosphatase: FW415_02630.
  Agmatine <=> N-Carbamoylputrescine. Agmatine + H2O <=> N-Carbamoylputrescine + Ammonia (R01416, EC 3.5.3.12). Catalysed by agmatine deiminase: FW415_10300.
  N-Carbamoylputrescine <=> Putrescine. N-Carbamoylputrescine + H2O <=> Putrescine + CO2 + Ammonia (R01152, EC 3.5.1.53). Catalysed by N-carbamoylputrescine amidase: FW415_10305.
  4-Aminobutyraldehyde <=> 4-Aminobutanoate. 4-Aminobutyraldehyde + NADP+ + H2O <=> 4-Aminobutanoate + NADPH + H+ (R01986, EC 1.2.1.3). Catalysed by aldehyde dehydrogenase (NAD+): FW415_05460.
  4-Aminobutyraldehyde <=> 4-Aminobutanoate. 4-Aminobutyraldehyde + NAD+ + H2O <=> 4-Aminobutanoate + NADH + H+ (R02549, EC 1.2.1.3). Catalysed by aldehyde dehydrogenase (NAD+): FW415_05460.
  L-Glutamate 5-semialdehyde <=> L-Glutamate. L-Glutamate 5-semialdehyde + NAD+ + H2O <=> L-Glutamate + NADH + H+ (R00245, EC 1.2.1.88). Catalysed by 1-pyrroline-5-carboxylate dehydrogenase: pruA.
  Parapyruvate <=> Pyruvate. Parapyruvate <=> 2 Pyruvate (R00008, EC 4.1.3.17). Catalysed by 4-hydroxy-4-methyl-2-oxoglutarate aldolase: FW415_18365.
  D-Galactose <=> D-Tagatose (R13545, EC 5.3.1.4). Catalysed by L-arabinose isomerase: FW415_01440, araA.
  Arabinan <=> L-Arabinose. Arabinan + H2O <=> Arabinan + L-Arabinose (R01762, EC 3.2.1.55). Catalysed by alpha-L-arabinofuranosidase: FW415_19205, FW415_20985.
  Raffinose <=> Sucrose. Raffinose + H2O <=> D-Galactose + Sucrose (R01103, EC 3.2.1.22). Catalysed by alpha-galactosidase: FW415_12185, FW415_14130, FW415_17455.
  Melibiose <=> D-Glucose. Melibiose + H2O <=> D-Galactose + D-Glucose (R01101, EC 3.2.1.22). Catalysed by alpha-galactosidase: FW415_12185, FW415_14130, FW415_17455.
